Terpenoid backbone biosynthesis in Desulfurivibrio alkaliphilus AHT 2
Subsystem of KBase model GCF_000092205.1, a genome-scale metabolic model of Desulfurivibrio alkaliphilus AHT 2. It holds 12 reactions and 5 genes.
The model file names no subsystems; reactions are grouped by the subsystem or pathway that their identifiers have in BiGG, VMH, KEGG or MetaCyc, so a group may be only a fragment of its pathway.

1. dimethyallyl diphosphate:NADP+ oxidoreductase, EC 1.17.1.2
   NADPH + H+ + 1-Hydroxy-2-methyl-2-butenyl 4-diphosphate → H2O + NADP + DMAPP  (cytosol)
   Genes: DAAHT2_RS05405

2. Dimethylallyl-diphosphate:isopentenyl-diphosphate, EC 2.5.1.1
   Isopentenyldiphosphate + DMAPP → PPi + H+ + Geranyldiphosphate  (cytosol)
   Genes: DAAHT2_RS05260

3. Geranyl-diphosphate:isopentenyl-diphosphate geranyltrans-transferase, EC 2.5.1.10
   Isopentenyldiphosphate + Geranyldiphosphate → PPi + H+ + Farnesyldiphosphate  (cytosol)
   Genes: DAAHT2_RS05260

4. Undecaprenyl diphosphate synthase, EC 2.5.1.31
   8 Isopentenyldiphosphate + Farnesyldiphosphate ⇌ 8 PPi + 8 H+ + Bactoprenyl diphosphate  (cytosol)
   Genes: DAAHT2_RS04970

5. (2E,6E)-farnesyl-diphosphate:isopentenyl-diphosphate farnesyltranstransferase (adding 3 isopentenyl units), EC 2.5.1.83
   3 Isopentenyldiphosphate + Farnesyldiphosphate → 3 PPi + 3 H+ + all-trans-Hexaprenyl diphosphate  (cytosol)

6. 1-Deoxy-D-xylulose-5-phosphate isomeroreductase, EC 1.1.1.267
   NADP + 2-C-methyl-D-erythritol4-phosphate ⇌ NADPH + H+ + 1-deoxy-D-xylulose5-phosphate  (cytosol)
   Genes: DAAHT2_RS04980

7. 1-hydroxy-2-methyl-2-(E)-butenyl 4-diphosphate reductase (dmpp), EC 1.17.1.2
   NADH + H+ + 1-Hydroxy-2-methyl-2-butenyl 4-diphosphate → H2O + NAD + DMAPP  (cytosol)
   Genes: DAAHT2_RS05405

8. isopentenyl-diphosphate:NAD+ oxidoreductase, EC 1.17.1.2
   NADH + H+ + 1-Hydroxy-2-methyl-2-butenyl 4-diphosphate → H2O + NAD + Isopentenyldiphosphate  (cytosol)
   Genes: DAAHT2_RS05405

9. isopentenyl-diphosphate:NAD(P)+ oxidoreductase, EC 1.17.1.2
   NADPH + H+ + 1-Hydroxy-2-methyl-2-butenyl 4-diphosphate → H2O + NADP + Isopentenyldiphosphate  (cytosol)
   Genes: DAAHT2_RS05405

10. CTP: 2-C-Methyl-D-erythritol 4-phosphate cytidylyltransferase, EC 2.7.7.60
   CTP + 2-C-methyl-D-erythritol4-phosphate → PPi + 4--cytidine5-diphospho-2-C-methyl-D-erythritol  (cytosol)

11. ATP:4-(Cytidine 5'-diphospho)-2-C-methyl-D-erythritol 2-phosphotransferase, EC 2.7.1.148
   ATP + 4--cytidine5-diphospho-2-C-methyl-D-erythritol → ADP + H+ + 2-phospho-4--cytidine5-diphospho-2-C-methyl-D-erythritol  (cytosol)

12. 2-Phospho-4-(cytidine 5'-diphospho)-2-C-methyl-D-erythritol CMP-lyase (cyclizing), EC 4.6.1.12
   2-phospho-4--cytidine5-diphospho-2-C-methyl-D-erythritol ⇌ CMP + 2-C-methyl-D-erythritol2-4-cyclodiphosphate  (cytosol)
   Genes: DAAHT2_RS00075

Genes: DAAHT2_RS05405, DAAHT2_RS04980, DAAHT2_RS00075, DAAHT2_RS05260, DAAHT2_RS04970